blankName (saracardoso/Metabolic_Models): Bile acid biosynthesis (part 2 of 2)
Organism: Homo sapiens
230 reactions and 97 genes.

- 5beta-cholestane-3alpha,7alpha,26-triol + NADP+ -> 3alpha,7alpha-dihydroxy-5beta-cholestan-26-al + H+ + NADPH in the mitochondria. MAR01685 (EC 1.14.13.15), encoded by CYP27A1. PMID 1708392, 9660774. Closed in the default model.
- 3alpha,7alpha-dihydroxy-5beta-cholestan-26-al + NADPH + O2 -> 3alpha,7alpha-dihydroxy-5beta-cholestanate + H2O + NADP+ in the mitochondria. MAR01693 (EC 1.14.13.15), encoded by CYP27A1. PMID 1708392, 9660774. Closed in the default model.
- 3alpha,7alpha-dihydroxy-5beta-cholestan-26-al + H2O + NADP+ -> 3alpha,7alpha-dihydroxy-5beta-cholestanate + 2 H+ + NADPH in the mitochondria. RE1807M (EC 1.14.13.67), encoded by CYP27A1. PMID 9660774. Closed in the default model.
- 5beta-cholestane-3alpha,7alpha,26-triol + H+ + NADPH + O2 -> 3alpha,7alpha-dihydroxy-5beta-cholestan-26-al + 2 H2O + NADP+ in the mitochondria. 5-Beta-Cytochrome P450, Family 27, Subfamily A, Polypeptide 1 (EC 1.14.13.15), encoded by CYP27A1. Closed in the default model.
- 5beta-cholestane-3alpha,7alpha,26-triol + NAD+ -> 3alpha,7alpha-dihydroxy-5beta-cholestan-26-al + H+ + NADH in the mitochondria. RE1804M (EC 1.5.3.11), encoded by CYP27A1. PMID 9660774. Closed in the default model.
- 5beta-cholestane-3alpha,7alpha-diol + H+ + NADPH + O2 -> 5beta-cholestane-3alpha,7alpha,27-triol + H2O + NADP+ in the mitochondria. MAR01687 (EC 1.14.15.15), encoded by CYP27A1. PMID 11454857. Closed in the default model.
- 5beta-cholestane-3alpha,7alpha,27-triol + NAD+ -> 3alpha,7alpha-dihydroxy-5beta-cholestan-27-al + H+ + NADH in the mitochondria. MAR01689 (EC 1.14.15.15), encoded by CYP27A1. PMID 9660774. Closed in the default model.
- 3alpha,7alpha-dihydroxy-5beta-cholestan-27-al + H2O + NADP+ -> 3alpha,7alpha-dihydroxy-5beta-cholestanate + 2 H+ + NADPH in the mitochondria. MAR01691 (EC 1.14.13.15), encoded by CYP27A1. PMID 9660774. Closed in the default model.
- 3alpha,7alpha-dihydroxy-5beta-cholestanate + ATP + CoA -> 25(R)DHCA-CoA + AMP + PPi in the endoplasmic reticulum. MAR01699 (EC 6.2.1.28, 6.2.1.7), encoded by SLC27A5 or SLC27A2. PMID 10198260, 12543708, 3183523. Closed in the default model.
- 3alpha,7alpha-dihydroxy-5beta-cholestanate + ATP + CoA -> 25(R)DHCA-CoA + AMP + PPi in the peroxisome. MAR01700 (EC 6.2.1.28, 6.2.1.7), encoded by SLC27A5 or SLC27A2. PMID 10198260, 12543708, 3183523. Closed in the default model.
- 25(R)DHCA-CoA -> 25(S)DHCA-CoA in the peroxisome. MAR01703 (EC 5.1.99.4), encoded by AMACR. PMID 7649182, 11060344, 10655068. Closed in the default model.
- 25(S)DHCA-CoA + O2 -> 3alpha,7alpha-dihydroxy-5beta-cholest-24-enoyl-CoA + H2O2 in the peroxisome. MAR01704 (EC 1.17.99.3), encoded by ACOX2. PMID 8943006, 8387517. Closed in the default model.
- 3alpha,7alpha-dihydroxy-5beta-cholest-24-enoyl-CoA + H2O -> (24R,25R)3alpha,7alpha,24-trihydroxy-5beta-cholestanoyl-CoA in the peroxisome. MAR01706 (EC 4.2.1.107), encoded by ACAA1 and EHHADH and HSD17B4. PMID 8902629.
- (24R,25R)3alpha,7alpha,24-trihydroxy-5beta-cholestanoyl-CoA + NAD+ -> 3alpha,7alpha-dihydroxy-24-oxo-5beta-cholestanoyl coa + H+ + NADH in the peroxisome. MAR01708 (EC 4.2.1.107), encoded by ACAA1 and EHHADH and HSD17B4. PMID 8902629.
- 3alpha,7alpha-dihydroxy-24-oxo-5beta-cholestanoyl coa + CoA -> chenodeoxycholoyl-CoA + propanoyl-CoA in the peroxisome. MAR01710 (EC 2.3.1.176, 2.3.1.154), encoded by ACAA1 or SCP2 or MYO5B. PMID 1703300, 10706581.
- chenodeoxycholoyl-CoA + taurine -> CoA + taurochenodeoxycholate in the peroxisome. MAR01720 (EC 2.3.1.65), encoded by BAAT. PMID 12810727, 6884990.
- chenodeoxycholoyl-CoA + glycine -> CoA + glycochenodeoxycholate in the peroxisome. Bile Acid Coenzyme A: Amino Acid N-Acyltransferase (EC 2.3.1.65), encoded by BAAT. Closed in the default model.
- (24R,25R)3alpha,7alpha,24-trihydroxy-5beta-cholestanoyl-CoA + 2 H+ + 2 NADPH + O2 -> 3alpha,7alpha-dihydroxy-5beta-cholest-24-enoyl-CoA + 3 H2O + 2 NADP+ in the peroxisome. Hydroxysteroid (17-Beta) Dehydrogenase 4, encoded by HSD17B4.
- 3alpha,7alpha-dihydroxy-5beta-cholest-24-enoyl-CoA + FADH2 + 0.5 O2 -> (24R,25R)3alpha,7alpha,24-trihydroxy-5beta-cholestanoyl-CoA + FAD in the peroxisome. Acyl-Coenzyme A Oxidase 2, Branched Chain (EC 1.3.3.6), encoded by ACOX2. PMID 11181649. Closed in the default model.
- 7 3alpha,7alpha-dihydroxy-5beta-cholest-24-enoyl-CoA + 3 CO2 + 8 CoA + 2 H2O -> 8 propanoyl-CoA + 7 Chenodeoxyglycocholoyl Coenzyme A in the peroxisome. Peroxisomal Thiolase 2 (EC 2.7.7.4), encoded by SCP2. PMID 1703300.
- glycine + Chenodeoxyglycocholoyl Coenzyme A -> CoA + glycochenodeoxycholate in the peroxisome. Bile Acid Coenzyme A: Amino Acid N-Acyltransferase (EC 2.3.1.65), encoded by BAAT.
- 25(R)DHCA-CoA + 0.5 O2 -> 3alpha,7alpha-dihydroxy-5beta-cholest-24-enoyl-CoA + H2O in the peroxisome. Alpha-Methylacyl Coenzyme A Racemase (Reductase) (EC 5.1.99.4), encoded by AMACR.
- 25(R)DHCA-CoA + CoA + O2 -> chenodeoxycholoyl-CoA + H2O + propanoyl-CoA in the peroxisome. Propionyl Coenzyme A C2-Trimethyltridecanoyltransferase (EC 2.3.1.154), encoded by SCP2. PMID 10706581.
- AMP + chenodeoxycholoyl-CoA + PPi -> ATP + chenodiol + CoA in the endoplasmic reticulum. MAR01727 (EC 6.2.1.7), encoded by SLC27A5 or SLC27A2. PMID 10749848, 10884298, 15026425, 438652, 6173037. Closed in the default model.
- cholesterol + H+ + NADPH + O2 -> 24-hydroxycholesterol + H2O + NADP+ in the cytosol. MAR01735 (EC 1.14.13.98), encoded by CYP46A1. PMID 14640697, 10377398.
- 24-hydroxycholesterol + H+ + NADPH + O2 -> cholest-5-ene-3beta,7alpha,24(S)-triol + H2O + NADP+ in the cytosol. MAR01737 (EC 1.14.13.99), encoded by CYP39A1. PMID 10748047. Closed in the default model.
- cholest-5-ene-3beta,7alpha,24(S)-triol + NAD+ -> 4-cholesten-7alpha,24(S)-diol-3-one + H+ + NADH in the cytosol. MAR01738 (EC 1.1.1.181), encoded by HSD3B7. PMID 12679481, 11067870. Closed in the default model.
- 4-cholesten-7alpha,24(S)-diol-3-one + H+ + NADPH + O2 -> 4-cholesten-7alpha,12alpha,24(S)-triol-3-one + H2O + NADP+ in the cytosol. MAR01739 (EC 1.14.13.95), encoded by CYP8B1. PMID 10051404. Closed in the default model.
- 4-cholesten-7alpha,12alpha,24(S)-triol-3-one + H+ + NADPH -> 5beta-cholestan-7alpha,12alpha,24(S)-triol-3-one + NADP+ in the cytosol. MAR01740 (EC 1.3.1.3), encoded by AKR1D1. PMID 7508385. Closed in the default model.
- 5beta-cholestan-7alpha,12alpha,24(S)-triol-3-one + H+ + NADPH -> 5beta-cholestan-3alpha,7alpha,12alpha,24(S)-tetrol + NADP+ in the cytosol. MAR01742 (EC 1.1.1.50), encoded by AKR1C4. PMID 11158055. Closed in the default model.
- 4-cholesten-7alpha,24(S)-diol-3-one + H+ + NADPH -> 5beta-cholestan-7alpha,24(S)-diol-3-one + NADP+ in the cytosol. MAR01741 (EC 1.3.1.3), encoded by AKR1D1. PMID 7508385. Closed in the default model.
- 5beta-cholestan-7alpha,24(S)-diol-3-one + H+ + NADPH -> 5beta-cholestan-3alpha,7alpha,24(S)-triol + NADP+ in the cytosol. MAR01743 (EC 1.1.1.50), encoded by AKR1C4. PMID 11158055. Closed in the default model.
- 5beta-cholestan-3alpha,7alpha,12alpha,24(S)-tetrol + H+ + NADPH + O2 -> 5beta-cholestan-3alpha,7alpha,12alpha,24(S),27-pentol + H2O + NADP+ in the mitochondria. MAR01746 (EC 1.14.13.15), encoded by CYP27A1. PMID 1708392, 2019602, 9660774. Closed in the default model.
- 5beta-cholestan-3alpha,7alpha,12alpha,24(S),27-pentol + H+ + NADPH + O2 -> 3alpha,7alpha,12alpha,24(S)-tetrahydroxy-5beta-cholestan-27-al + 2 H2O + NADP+ in the mitochondria. MAR01748 (EC 1.14.13.15), encoded by CYP27A1. PMID 1708392, 9660774. Closed in the default model.
- 3alpha,7alpha,12alpha,24(S)-tetrahydroxy-5beta-cholestan-27-al + NADPH + O2 -> H2O + NADP+ + tetraHCA in the mitochondria. MAR01750 (EC 1.14.13.15), encoded by CYP27A1. PMID 1708392, 9660774. Closed in the default model.
- 5beta-cholestan-3alpha,7alpha,24(S)-triol + H+ + NADPH + O2 -> 5beta-cholestan-3alpha,7alpha,24(S),27-tetrol + H2O + NADP+ in the mitochondria. MAR01747 (EC 1.14.13.15), encoded by CYP27A1. PMID 1708392, 2019602, 9660774. Closed in the default model.
- 5beta-cholestan-3alpha,7alpha,24(S),27-tetrol + H+ + NADPH + O2 -> 3alpha,7alpha,24(S)-trihydroxy-5beta-cholestan-27-al + 2 H2O + NADP+ in the mitochondria. MAR01749 (EC 1.14.13.15), encoded by CYP27A1. PMID 1708392, 9660774. Closed in the default model.
- 3alpha,7alpha,24(S)-trihydroxy-5beta-cholestan-27-al + NADPH + O2 -> 3,7,24THCA + H2O + NADP+ in the mitochondria. MAR01751 (EC 1.14.13.15), encoded by CYP27A1. PMID 1708392, 9660774. Closed in the default model.
- ATP + CoA + tetraHCA -> 25(R)TetraHCA-CoA + AMP + PPi in the cytosol. MAR01754 (EC 6.2.1.7), encoded by SLC27A5 or SLC27A2. PMID 10479480, 10749848, 11980911. Closed in the default model.
- 3,7,24THCA + ATP + CoA -> 3,7,24THCA-CoA + AMP + PPi in the cytosol. MAR01756 (EC 6.2.1.7), encoded by SLC27A5 or SLC27A2. PMID 10479480, 10749848, 11980911. Closed in the default model.
- 25(R)TetraHCA-CoA -> (24R,25R)3alpha,7alpha,12alpha,24-tetrahydroxy-5beta-cholestanoyl-CoA in the peroxisome. MAR01760 (EC 5.1.99.4), encoded by AMACR. PMID 7649182, 11060344, 10655068. Closed in the default model.
- 3,7,24THCA-CoA -> (24R,25R)3alpha,7alpha,24-trihydroxy-5beta-cholestanoyl-CoA in the peroxisome. MAR01761 (EC 5.1.99.4), encoded by AMACR. PMID 7649182, 11060344, 10655068. Closed in the default model.
- cholesterol + H+ + NADPH + O2 -> 27-hydroxycholesterol + H2O + NADP+ in the mitochondria. MAR01762 (EC 1.14.13.15), encoded by CYP27A1. PMID 1708392. Closed in the default model.
- 27-hydroxycholesterol + H+ + NADPH + O2 -> cholest-5-ene-3beta,7alpha,27-triol + H2O + NADP+ in the cytosol. MAR01765 (EC 1.14.13.100), encoded by CYP7B1. PMID 10588945. Closed in the default model.
- cholest-5-ene-3beta,7alpha,27-triol + NAD+ -> 4-cholesten-7alpha,27-diol-3-one + H+ + NADH in the cytosol. MAR01766 (EC 1.1.1.181), encoded by HSD3B7. PMID 12679481, 11067870. Closed in the default model.
- 4-cholesten-7alpha,27-diol-3-one + H+ + NADPH + O2 -> 4-cholesten-7alpha,12alpha,27-triol-3-one + H2O + NADP+ in the cytosol. MAR01767 (EC 1.14.13.95), encoded by CYP8B1. PMID 10051404. Closed in the default model.
- 4-cholesten-7alpha,12alpha,27-triol-3-one + H+ + NADPH -> 5beta-cholestan-7alpha,12alpha,27-triol-3-one + NADP+ in the cytosol. MAR01768 (EC 1.3.1.3), encoded by AKR1D1. PMID 7508385. Closed in the default model.
- 5beta-cholestan-7alpha,12alpha,27-triol-3-one + H+ + NADPH -> 5beta-cholestane-3alpha,7alpha,12alpha,26-tetrol + NADP+ in the cytosol. MAR01770 (EC 1.1.1.50), encoded by AKR1C4. PMID 11158055. Closed in the default model.
- 4-cholesten-7alpha,27-diol-3-one + H+ + NADPH -> 5beta-cholestan-7alpha,27-diol-3-one + NADP+ in the cytosol. MAR01769 (EC 1.3.1.3), encoded by AKR1D1. PMID 7508385. Closed in the default model.
- 5beta-cholestan-7alpha,27-diol-3-one + H+ + NADPH -> 5beta-cholestane-3alpha,7alpha,26-triol + NADP+ in the cytosol. MAR01771 (EC 1.1.1.50), encoded by AKR1C4. PMID 11158055. Closed in the default model.
- cholesterol + H+ + NADPH + O2 -> 25-hydroxycholesterol + H2O + NADP+ in the endoplasmic reticulum. MAR01776 (EC 1.14.99.38), encoded by CH25H. PMID 9852097.
- 25-hydroxycholesterol + H+ + NADPH + O2 -> cholest-5-ene-3beta,7alpha,25-triol + H2O + NADP+ in the endoplasmic reticulum. MAR01777 (EC 1.14.13.100), encoded by CYP7B1. PMID 10588945. Closed in the default model.
- 25-hydroxycholesterol + NADP+ -> 7alpha-hydroxycholest-4-en-3-one + H+ + NADPH in the endoplasmic reticulum. Cholest-5-Ene-3Beta, 7Alpha-Diol:NAD+ 3-Oxidoreductase Bile Acid Biosynthesis (EC 1.1.1.181), encoded by HSD3B7. PMID 12679481. Closed in the default model.
- cholesterol + H+ + NADPH + O2 -> 20-hydroxycholesterol + H2O + NADP+ in the endoplasmic reticulum. MAR01781 (EC 1.14.99.38), encoded by CH25H. PMID 9852097. Closed in the default model.
- 20-hydroxycholesterol + NAD+ -> 7alpha-hydroxycholest-4-en-3-one + H+ + NADH in the endoplasmic reticulum. MAR01783 (EC 1.1.1.145, 5.3.3.1), encoded by HSD3B1 or HSD3B2. PMID 11067870, 11454857, 10599696, 1401999. Closed in the default model.
- cholesterol + H+ + NADPH + O2 -> 26-hydroxycholesterol + H2O + NADP+ in the mitochondria. MAR01784 (EC 1.14.99.38), encoded by CH25H. PMID 9852097. Closed in the default model.
- 26-hydroxycholesterol + NAD+ -> H+ + NADH + 7alpha-hydroxycholest-4-en-3-one in the mitochondria. RE2814M (EC 3.5.1.14), no gene assigned. Closed in the default model.
- cholesterol + H+ + NADPH + O2 -> 26-hydroxycholesterol + H2O + NADP+ in the endoplasmic reticulum. MAR01785 (EC 1.14.99.38), encoded by CH25H. PMID 9852097. Closed in the default model.
- 26-hydroxycholesterol + NAD+ -> 7alpha-hydroxycholest-4-en-3-one + H+ + NADH in the endoplasmic reticulum. MAR01787, no gene assigned. Closed in the default model.
- 26-hydroxycholesterol + H+ + NADPH + O2 -> H2O + NADP+ + cholest-5-ene-3beta,7alpha,27-triol in the endoplasmic reticulum. Oxysterol 7Alpha-Hydroxylase, encoded by CYP7B1. Closed in the default model.
- cholesterol + H+ + NADPH + O2 -> 26-hydroxycholesterol + H2O + NADP+ in the cytosol. MAR01786 (EC 1.14.99.38), encoded by CH25H. PMID 9852097.
- 26-hydroxycholesterol + H+ + NADPH + O2 -> cholest-5-ene-3beta,7alpha,27-triol + H2O + NADP+ in the cytosol. MAR01797 (EC 1.14.13.-), encoded by CYP2E1 or CYP27A1. PMID 11181760, 11067870, 11454857. Closed in the default model.
- 5beta-cholestan-3alpha,7alpha,12alpha-triol + H+ + NADPH + O2 -> 5beta-cholestane-3alpha,7alpha,12alpha,25-tetrol + H2O + NADP+ in the endoplasmic reticulum. MAR01810 (EC 1.14.13.67), encoded by CYP3A4. PMID 11454857, 9931427, 10706592.
- 5beta-cholestane-3alpha,7alpha,12alpha,25-tetrol + H+ + NADPH + O2 -> 5beta-cholestane-3alpha,7alpha,12alpha,24s,25-pentol + H2O + NADP+ in the endoplasmic reticulum. MAR01811 (EC 1.14.13.15), encoded by CYP27A1. PMID 11454857.
- 3alpha,7alpha,12alpha,25-tetrahydroxy-5beta-cholestane-24-one + H+ + NADPH <-> 5beta-cholestane-3alpha,7alpha,12alpha,24s,25-pentol + NADP+ in the endoplasmic reticulum. MAR01813 (EC 1.1.1.-), encoded by HSD17B14 or HSD3B7 or DHRS2 or HTATIP2 or RDH10 or MDH1B or RDH12 or CBR4 or CTBP1 or RDH13 or BDH2 or HSD11B1L or SDR9C7 or SDR16C5 or HSD11B2 or SDR42E2 or SDR42E1 or WWOX or AKR1C1 or ADH5 or AKR1B10 or HSD17B11 or AKR1C4 or HSD17B8 or AKR1B15 or RDH14. PMID 9931427, 10706592.
- cholate + H2O + NADP+ -> 3alpha,12alpha-dihydroxy-5beta-cholanate + H+ + NADPH + O2 in the endoplasmic reticulum. MAR01831 (EC 1.14.13.17), encoded by CYP7A1. PMID 12393855, 11344576. Closed in the default model.
- 3alpha,12alpha-dihydroxy-5beta-cholanate + ATP + CoA -> AMP + deoxycholoyl-CoA + PPi in the endoplasmic reticulum. MAR01833 (EC 6.2.1.7), encoded by SLC27A5 or SLC27A2. PMID 6639941. Closed in the default model.
- 3alpha,12alpha-dihydroxy-5beta-cholanate + UDP-glucuronate -> UDP + Deoxycholic acid-24glucuronide, CDA-24G in the endoplasmic reticulum. UDP-Glucuronosyltransferase (UGT) ER (deoxycholic acid) (EC 2.4.1.17), encoded by UGT2B7 or UGT2A1. PMID 23756265, 21995321. Closed in the default model.
- 3alpha,12alpha-dihydroxy-5beta-cholanate + UDP-glucuronate -> UDP + Deoxycholic acid-3glucuronide, CDA-3G in the endoplasmic reticulum. UDP-Glucuronosyltransferase (UGT) ER (deoxycholic acid) (EC 2.4.1.17), encoded by UGT2B7 or UGT2A1. PMID 23756265, 21995321. Closed in the default model.
- H+ + lithocholate + NADPH + O2 -> 3alpha,12alpha-dihydroxy-5beta-cholanate + H2O + NADP+ in the endoplasmic reticulum. MAR01840 (EC 1.14.13.95), encoded by CYP8B1. PMID 11980911. Closed in the default model.
- AMP + H+ + PPi + taurolithocholate -> ATP + lithocholate + taurine in the peroxisome. MAR01842 (EC 6.2.1.-, 2.3.1.65), encoded by BAAT. PMID 11980911, 11980911. Closed in the default model.
- glycolithocholate + PAPS -> H+ + PAP + sulfoglycolithocholate in the cytosol. MAR01846 (EC 2.8.2.14), encoded by SULT2A1.
- cysteine + O2 -> 3-sulfinoalanine + 2 H+ in the cytosol. MAR03908 (EC 1.13.11.20), encoded by CDO1. PMID 7524679.
- 3-sulfinoalanine + 2 H+ -> CO2 + hypotaurine in the cytosol. MAR03910 (EC 4.1.1.15, 4.1.1.29), encoded by GAD1 or GAD2 or CSAD. PMID 1516767, 6128735, 6956856. Closed in the default model.
- 2 3-sulfinoalanine + 2 H+ + O2 -> 2 L-cysteate in the cytosol. MAR08063, no gene assigned. Closed in the default model.
- H+ + L-cysteate -> CO2 + taurine in the cytosol. MAR08065 (EC 4.1.1.15, 4.1.1.29), encoded by GAD1 or GAD2 or CSAD. Closed in the default model.
- cysteamine + O2 -> H+ + hypotaurine in the cytosol. MAR04679 (EC 1.13.11.19), encoded by ADO. PMID 17153586, 17581819, 3657558.
- 2 3-sulfinoalanine + 2 H+ + O2 -> 2 L-cysteate in the mitochondria. MAR08064, no gene assigned.
- cholesterol + H+ + NADPH + O2 -> H2O + NADP+ + 24-hydroxycholesterol in the endoplasmic reticulum. Cytochrome P450, Family 46, Subfamily A, Polypeptide 1, encoded by CYP46A1. Closed in the default model.
- H+ + NADPH + O2 + 24-hydroxycholesterol -> H2O + NADP+ + cholest-5-ene-3beta,7alpha,24(S)-triol in the endoplasmic reticulum. Oxysterol 7-Alpha-Hydroxylase (EC 1.14.13.15), encoded by CYP39A1. Closed in the default model.
- NAD+ + 20-hydroxycholesterol -> H+ + NADH + 7alpha-hydroxycholest-4-en-3-one in the mitochondria. Steroid Delta-Isomerase (EC 5.3.3.1), encoded by HSD3B1 or HSD3B2. PMID 10599696, 11067870, 11454857, 1401999. Closed in the default model.
- 5beta-cholestane-3alpha,7alpha-diol + 2 NADP+ -> 2 H+ + 2 NADPH + 7alpha-hydroxycholest-4-en-3-one in the mitochondria. 3Alpha-Hydroxysteroid 3-Dehydrogenase (Si-Specific) (EC 1.1.1.50), no gene assigned. PMID 11454857. Closed in the default model.
- H+ + NADPH + O2 + Chenodeoxycholate -> 2 H2O + NADP+ + 7-Ketolithocholate in the cytosol. Formation of 7-Ketolithocholate, no gene assigned. PMID 11344576, 6631218.
- H+ + NADPH + 7-Ketolithocholate -> NADP+ + ursodeoxycholate in the cytosol. Formation of Ursodeoxycholate, no gene assigned. PMID 11344576, 6631218.
- ATP + CoA + ursodeoxycholate -> AMP + PPi + Ursodeoxycholyl Coenzyme A in the cytosol. Formation of Ursodeoxycholyl Coa, no gene assigned. PMID 11344576, 6631218. Closed in the default model.
- PAPS + ursodeoxycholate -> H+ + PAP + Ursodeoxycholic acid 3-sulfate in the cytosol. Ursodeoxycholic acid sulfotransferase (EC 2.8.2.14), encoded by SULT2A1. PMID 16949895, 19131563, 25210150.
- ATP + CoA + ursodeoxycholate -> AMP + PPi + ursodeoxycholoyl-CoA in the cytosol. MAR10128, no gene assigned.
- H2O + ursodeoxycholoyl-CoA -> CoA + H+ + ursodeoxycholate in the cytosol. MAR10129, no gene assigned. Closed in the default model.
- H+ + NADPH + O2 + Chenodeoxycholate -> 2 H2O + NADP+ + 3-Dehydrochenodeoxychollyc acid; 7oxo-3alpha-hydroxy-5beta-cholan-24-oic acid in the cytosol. 3-dehydro-chenodehydroxycholic acid formation (EC 1.14.13.97), encoded by CYP3A4. PMID 15708356, 17263554.
- cholate + UDP-glucuronate -> UDP + Cholic acid-24glucuronide, CA-24G in the endoplasmic reticulum. UDP-Glucuronosyltransferase (UGT) (cholic acid) (EC 2.4.1.17), encoded by UGT2A1. PMID 10529008, 8244999, 21995321, 23756265. Closed in the default model.
- UDP-glucuronate + Chenodeoxycholate -> UDP + Chenodeoxycholic acid-24glucuronide, CDCA-24G in the cytosol. UDP-Glucuronosyltransferase (UGT) cytosolic (chenodeoxycholic acid) (EC 2.4.1.17), encoded by UGT2A3 or UGT2A1 or UGT1A3. PMID 17058234, 23756265, 25210150. Closed in the default model.
- UDP-glucuronate + Chenodeoxycholate -> UDP + Chenodeoxycholic acid-24glucuronide, CDCA-24G in the endoplasmic reticulum. UDP-Glucuronosyltransferase (UGT) (chenodeoxycholic acid) (EC 2.4.1.17), encoded by UGT2A3 or UGT2A1 or UGT1A3. PMID 17058234, 23756265, 25210150. Closed in the default model.
- UDP-glucuronate + Chenodeoxycholate -> UDP + Chenodeoxycholic acid-3glucuronide, CDCA-3G in the cytosol. UDP-Glucuronosyltransferase (UGT) cytosolic (chenodeoxycholic acid) (EC 2.4.1.17), encoded by UGT2A3 or UGT2B7 or UGT2A1. PMID 17058234, 23756265, 25210150, 16749861, 10529008. Closed in the default model.
- UDP-glucuronate + Chenodeoxycholate -> UDP + Chenodeoxycholic acid-3glucuronide, CDCA-3G in the endoplasmic reticulum. UDP-Glucuronosyltransferase (UGT) ER (chenodeoxycholic acid) (EC 2.4.1.17), encoded by UGT2A3 or UGT2B7 or UGT2A1. PMID 17058234, 23756265, 25210150, 16749861, 10529008. Closed in the default model.
- H+ + NADPH + O2 + Chenodeoxycholate -> H2O + NADP+ + Hyocholic acid; gamma-Muricholate in the cytosol. Chenodeoxycholic acid 6alpha-hydroxylase (EC 1.14.13.97), encoded by CYP3A4. PMID 10216279, 17263554.
- UDP-glucuronate + Hyocholic acid; gamma-Muricholate -> UDP + Hyocholic acid-24glucuronide, HCA-24G in the cytosol. UDP-Glucuronosyltransferase (UGT) cytosolic (hyocholic acid) (EC 2.4.1.17), encoded by UGT2A3 or UGT2B7 or UGT2A1. PMID 10529008, 8244999, 21995321, 23756265. Closed in the default model.
- UDP-glucuronate + Hyocholic acid; gamma-Muricholate -> UDP + Hyocholic acid-6glucuronide, HCA-6G in the cytosol. UDP-Glucuronosyltransferase (UGT) cytosolic (hyocholic acid) (EC 2.4.1.17), encoded by UGT2B4 or UGT2B7. PMID 10529008, 8244999, 23756265. Closed in the default model.
- UDP-glucuronate + Hyocholic acid; gamma-Muricholate -> UDP + Hyocholic acid-24glucuronide, HCA-24G in the endoplasmic reticulum. UDP-Glucuronosyltransferase (UGT) (hyocholic acid) (EC 2.4.1.17), encoded by UGT2A3 or UGT2B7 or UGT2A1. PMID 10529008, 8244999, 21995321, 23756265. Closed in the default model.
- UDP-glucuronate + Hyocholic acid; gamma-Muricholate -> UDP + Hyocholic acid-6glucuronide, HCA-6G in the endoplasmic reticulum. UDP-Glucuronosyltransferase (UGT) ER (hyocholic acid) (EC 2.4.1.17), encoded by UGT2B4 or UGT2B7. PMID 10529008, 8244999, 23756265. Closed in the default model.
- UDP-glucuronate + hyodeoxycholate -> H+ + UDP + Hyodeoxycholic acid-24glucuronide, HDCA-24G in the endoplasmic reticulum. UDP-Glucuronosyltransferase (UGT) (hyodeoxycholic acid) (EC 2.4.1.17), encoded by UGT2A3 or UGT2A1 or UGT1A3. PMID 10529008, 8244999, 21995321, 23756265. Closed in the default model.
- UDP-glucuronate + hyodeoxycholate -> H+ + UDP + Hyodeoxycholic acid-6glucuronide, HDCA-6G in the endoplasmic reticulum. UDP-Glucuronosyltransferase (UGT) ER (hyodeoxycholic acid) (EC 2.4.1.17), encoded by UGT2A3 or UGT2B4 or UGT2B7 or UGT2A1. PMID 10529008, 8244999, 23756265. Closed in the default model.
- lithocholate + UDP-glucuronate -> UDP + Lithocholic acid-24glucuronide, CDCA-24G in the endoplasmic reticulum. UDP-Glucuronosyltransferase (UGT) ER (lithocholic acid) (EC 2.4.1.17), encoded by UGT2A3 or UGT2B7 or UGT2A1 or UGT1A3. PMID 17058234, 23756265, 25210150. Closed in the default model.
- lithocholate + UDP-glucuronate -> UDP + Lithocholic acid-3glucuronide, CDCA-3G in the endoplasmic reticulum. UDP-Glucuronosyltransferase (UGT) ER (lithocholic acid) (EC 2.4.1.17), encoded by UGT2A3 or UGT2B7 or UGT2A1. PMID 17058234, 23756265, 25210150, 16749861, 10529008, 21995321. Closed in the default model.
- PAPS + taurodeoxycholate -> H+ + PAP + Taurodeoxycholic acid 3-sulfate in the cytosol. Taurodeoxycholic acid sulfotransferase (EC 2.8.2.14), encoded by SULT2A1. PMID 16949895, 19131563, 25210150. Closed in the default model.
- ATP + CoA + alpha-muricholic acid -> AMP + PPi + alpha-muricholoyl-CoA in the cytosol. MAR10080, no gene assigned. PMID 17404808, 19498215. Closed in the default model.
- H2O + alpha-muricholoyl-CoA -> CoA + H+ + alpha-muricholic acid in the cytosol. MAR10092, no gene assigned. PMID 12810727, 6884990. Closed in the default model.
- ATP + CoA + beta-muricholic acid -> AMP + PPi + beta-muricholoyl-CoA in the cytosol. MAR10094 (EC 6.2.1.7), no gene assigned. PMID 12810727, 6884990. Closed in the default model.
- H2O + beta-muricholoyl-CoA -> CoA + H+ + beta-muricholic acid in the cytosol. MAR10095, no gene assigned. PMID 12810727, 6884990. Closed in the default model.
- ATP + CoA + omega-muricholic acid -> AMP + PPi + omega-muricholoyl-CoA in the cytosol. MAR10097 (EC 6.2.1.7), no gene assigned. PMID 12810727, 6884990. Closed in the default model.
- H2O + omega-muricholoyl-CoA -> CoA + H+ + omega-muricholic acid in the cytosol. MAR10098, no gene assigned. PMID 12810727, 6884990. Closed in the default model.
- ATP + CoA + hyocholic acid -> AMP + PPi + hyocholoyl-CoA in the cytosol. MAR10105 (EC 6.2.1.7), no gene assigned. PMID 12810727, 6884990. Closed in the default model.
- H2O + hyocholoyl-CoA -> CoA + H+ + hyocholic acid in the cytosol. MAR10106, no gene assigned. PMID 12810727, 6884990. Closed in the default model.
- ATP + CoA + dehydrocholic acid -> AMP + PPi + dehydrocholoyl-CoA in the cytosol. MAR10111 (EC 6.2.1.7), no gene assigned. PMID 12810727, 6884990. Closed in the default model.
- H2O + dehydrocholoyl-CoA -> CoA + H+ + dehydrocholic acid in the cytosol. MAR10112, no gene assigned. PMID 12810727, 6884990. Closed in the default model.